Benzoate degradation - Lysobacter antibioticus 76
KEGG pathway lab00362
Organism: Lysobacter antibioticus 76 (Prokaryotes > Bacteria > other Gammaproteobacteria > Lysobacter)
Genes are placed on KEGG's reference pathway by orthology. The organism may not use every step.
Class: Metabolism > Xenobiotics biodegradation and metabolism

Reactions
* 2-Oxo-2,3-dihydrofuran-5-acetate => 3-Oxoadipate. 2-Oxo-2,3-dihydrofuran-5-acetate + H2O <=> 3-Oxoadipate (R02991, EC 3.1.1.24). Catalysed by 3-oxoadipate enol-lactonase: pcaD (LA76x_0670).
* 2-Hydroxy-2,4-pentadienoate => 4-Hydroxy-2-oxopentanoate. 2-Hydroxy-2,4-pentadienoate + H2O <=> 4-Hydroxy-2-oxopentanoate (R02601, EC 4.2.1.80). Catalysed by 2-keto-4-pentenoate hydratase: LA76x_2653.
* 2-Hydroxymuconate semialdehyde => 2-Hydroxymuconate. 2-Hydroxymuconate semialdehyde + NAD+ + H2O <=> 2-Hydroxymuconate + NADH + H+ (R02762, EC 1.2.1.85). Catalysed by aminomuconate-semialdehyde/2-hydroxymuconate-6-semialdehyde dehydrogenase: aldH8A1 (LA76x_2548).
* 2-Hydroxymuconate <=> gamma-Oxalocrotonate (R03966, EC 5.3.2.6). Catalysed by 4-oxalocrotonate tautomerase: LA76x_0307.
* 3-Oxoadipyl-CoA => Succinyl-CoA + Acetyl-CoA. Succinyl-CoA + Acetyl-CoA <=> CoA + 3-Oxoadipyl-CoA (R00829, EC 2.3.1.16). Catalysed by acetyl-CoA acyltransferase: LA76x_2328.
* 3,4-Dihydroxybenzoate => 3-Carboxy-cis,cis-muconate. 3,4-Dihydroxybenzoate + Oxygen <=> 3-Carboxy-cis,cis-muconate (R01631, EC 1.13.11.3). Catalysed by protocatechuate 3,4-dioxygenase, beta subunit: LA76x_0546.
* 4-Hydroxybenzoyl-CoA => 4-Hydroxybenzoate. 4-Hydroxybenzoyl-CoA + H2O <=> 4-Hydroxybenzoate + CoA (R01301, EC 3.1.2.23). Catalysed by 4-hydroxybenzoyl-CoA thioesterase: LA76x_0569.
* 3-Hydroxypimeloyl-CoA => 3-Oxopimeloyl-CoA. 3-Hydroxypimeloyl-CoA + NAD+ <=> 3-Oxopimeloyl-CoA + NADH + H+ (R05305, EC 1.1.1.35). Catalysed by 3-hydroxyacyl-CoA dehydrogenase / enoyl-CoA hydratase / 3-hydroxybutyryl-CoA epimerase: LA76x_3491; 3-hydroxyacyl-CoA dehydrogenase: LA76x_2329.
* 3-Oxopimeloyl-CoA => Glutaryl-CoA. 3-Oxopimeloyl-CoA + CoA <=> Glutaryl-CoA + Acetyl-CoA (R05586, EC 2.3.1.16). Catalysed by acetyl-CoA acyltransferase: LA76x_2328.
* Glutaryl-CoA => Crotonoyl-CoA. Glutaryl-CoA + Electron-transferring flavoprotein <=> Crotonoyl-CoA + Reduced electron-transferring flavoprotein + CO2 (R02488, EC 1.3.8.6). Catalysed by glutaryl-CoA dehydrogenase: fadE7 (LA76x_2187).
* Crotonoyl-CoA => (S)-3-Hydroxybutanoyl-CoA. (S)-3-Hydroxybutanoyl-CoA <=> Crotonoyl-CoA + H2O (R03026, EC 4.2.1.17). Catalysed by 3-hydroxyacyl-CoA dehydrogenase / enoyl-CoA hydratase / 3-hydroxybutyryl-CoA epimerase: LA76x_3491.
* Acetoacetyl-CoA => Acetyl-CoA. 2 Acetyl-CoA <=> CoA + Acetoacetyl-CoA (R00238, EC 2.3.1.16, 2.3.1.9). Catalysed by acetyl-CoA C-acetyltransferase: LA76x_3181, LA76x_4732; acetyl-CoA acyltransferase: LA76x_2328.
